One subsystem of output_orthofinder_from_IAI1 (PaulineGHG/aucomana), a genome-scale metabolic model of an organism or community that the file does not name: 6 reactions and 4 genes.

1. multifunctional nucleoside diphosphate kinase and apyrimidinic endonuclease and 3'-phosphodiesterase
   GDP + ATP => ADP + GTP  (cytosol)
   Genes: SF2564

2. (p)ppGpp synthetase I/GTP pyrophosphokinase
   ATP + GDP => AMP + ppGpp + H+  (cytosol)
   Genes: (SF2797) or (SF3690)

3. bifunctional (p)ppGpp synthetase II and guanosine-3',5'-bis pyrophosphate 3'-pyrophosphohydrolase
   ppGpp + H2O => diphosphate + GDP  (cytosol)
   Genes: SF3690

4. (p)ppGpp synthetase I/GTP pyrophosphokinase
   ATP + GTP => pppGpp + AMP + H+  (cytosol)
   Genes: (SF2797) or (SF3690)

5. guanosine pentaphosphatase/exopolyphosphatase
   H2O + pppGpp => ppGpp + H+ + phosphate  (cytosol)
   Genes: SF3852

6. bifunctional (p)ppGpp synthetase II and guanosine-3',5'-bis pyrophosphate 3'-pyrophosphohydrolase
   pppGpp + H2O => GTP + diphosphate  (cytosol)
   Genes: SF3690

Subsystem: ppGpp biosynthesis